One subsystem of 374_genome (pavan-kumar-s/community_modelling), a genome-scale metabolic model of an organism or community that the file does not name: 20 reactions and 23 genes.

1. L-Tyrosine:tRNA(Tyr) ligase (AMP-forming), EC 6.1.1.1
   ATP + L-Tyrosine + tRNA(Tyr) <=> H+ + AMP + PPi + L-Tyrosyl-tRNA(Tyr)  (cytosol)
   Genes: NODE_1_425687_426880
   KEGG R02918; MetaNetX MNXR105001

2. L-Alanine:tRNA(Ala) ligase (AMP-forming), EC 6.1.1.7
   ATP + L-Alanine + tRNA(Ala) <=> H+ + AMP + PPi + L-Alanyl-tRNA  (cytosol)
   Genes: NODE_2_55212_52636
   KEGG R03038; MetaNetX MNXR107903

3. L-Arginine:tRNA(Arg) ligase (AMP-forming), EC 6.1.1.19
   ATP + L-Arginine + tRNA(Arg) <=> H+ + AMP + PPi + L-Arginyl-tRNA  (cytosol)
   Genes: NODE_1_648010_649752
   KEGG R03646; MetaNetX MNXR95950

4. L-Asparagine:tRNA(Asn) ligase (AMP-forming), EC 6.1.1.22
   ATP + L-Asparagine + tRNA(Asn) <=> H+ + AMP + PPi + Asn-tRNA(Asn)  (cytosol)
   Genes: NODE_1_308837_307452
   KEGG R03648; MetaNetX MNXR96064

5. L-Cysteine:tRNA(Cys) ligase (AMP-forming), EC 6.1.1.16
   ATP + L-Cysteine + tRNA(Cys) <=> H+ + AMP + PPi + L-Cysteinyl-tRNA(Cys)  (cytosol)
   Genes: NODE_1_284799_286256
   KEGG R03650; MetaNetX MNXR97018

6. L-Glutamine:tRNA(Gln) ligase (AMP-forming), EC 6.1.1.18
   ATP + L-Glutamine + tRNA(Gln) <=> H+ + AMP + PPi + Gln-tRNA(Gln)  (cytosol)
   KEGG R03652; MetaNetX MNXR100257

7. Glycine:tRNA(Gly) ligase (AMP-forming), EC 6.1.1.14
   ATP + Glycine + tRNA(Gly) => H+ + AMP + PPi + Glycyl-tRNA(Gly)  (cytosol)
   Genes: NODE_1_762909_765857 and NODE_1_763836_765905
   KEGG R03654; MetaNetX MNXR100365

8. L-Histidine:tRNA(His) ligase (AMP-forming), EC 6.1.1.21
   ATP + L-Histidine + tRNA(His) <=> H+ + AMP + PPi + L-Histidyl-tRNA(His)  (cytosol)
   Genes: NODE_3_217911_216601
   KEGG R03655; MetaNetX MNXR100643

9. L-Isoleucine:tRNA(Ile) ligase (AMP-forming), EC 6.1.1.5
   ATP + L-Isoleucine + tRNA(Ile) => H+ + AMP + PPi + L-Isoleucyl-tRNA(Ile)  (cytosol)
   Genes: NODE_2_68135_65334 or NODE_2_152845_150167
   KEGG R03656; MetaNetX MNXR100820

10. L-Leucine:tRNA(Leu) ligase (AMP-forming), EC 6.1.1.4
   ATP + L-Leucine + tRNA(Leu) <=> H+ + AMP + PPi + L-Leucyl-tRNA  (cytosol)
   Genes: NODE_2_108559_106028
   KEGG R03657; MetaNetX MNXR101053

11. L-Methionine:tRNAMet ligase (AMP-forming), EC 6.1.1.10
   ATP + L-Methionine + tRNA(Met) <=> H+ + AMP + PPi + L-Methionyl-tRNA  (cytosol)
   Genes: NODE_5_26366_24900
   KEGG R03659; MetaNetX MNXR101488

12. L-Phenylalanine:tRNA(Ala) ligase (AMP-forming), EC 6.1.1.20
   ATP + L-Phenylalanine + tRNA(Phe) <=> H+ + AMP + PPi + L-Phenylalanyl-tRNA(Phe)  (cytosol)
   Genes: NODE_5_53415_52354 and NODE_5_52170_49759
   KEGG R03660; MetaNetX MNXR102634

13. L-Proline:tRNA(Pro) ligase (AMP-forming), EC 6.1.1.15
   ATP + L-Proline + tRNA(Pro) <=> 2 H+ + AMP + PPi + L-Prolyl-tRNA(Pro)  (cytosol)
   Genes: NODE_1_785380_787047
   KEGG R03661; MetaNetX MNXR103208

14. L-Serine:tRNA(Ser) ligase (AMP-forming), EC 6.1.1.11
   ATP + L-Serine + tRNA(Ser) <=> 2 H+ + AMP + PPi + L-Seryl-tRNA(Ser)  (cytosol)
   Genes: NODE_5_19778_18528
   KEGG R03662; MetaNetX MNXR104350

15. L-Threonine:tRNA(Thr) ligase (AMP-forming), EC 6.1.1.3
   ATP + L-Threonine + tRNA(Thr) <=> 2 H+ + AMP + PPi + L-Threonyl-tRNA(Thr)  (cytosol)
   Genes: NODE_2_142488_140743
   KEGG R03663; MetaNetX MNXR104848

16. L-Tryptophan -tRNA(Trp) ligase (AMP-forming), EC 6.1.1.2
   ATP + L-Tryptophan + tRNA(Trp) => H+ + AMP + PPi + L-Tryptophanyl-tRNA(Trp)  (cytosol)
   Genes: NODE_1_636842_635889
   KEGG R03664; MetaNetX MNXR104948

17. L-Valine:tRNAVal ligase (AMP-forming), EC 6.1.1.9
   ATP + L-Valine + tRNA(Val) <=> H+ + AMP + PPi + L-Valyl-tRNA(Val)  (cytosol)
   Genes: NODE_2_152827_150158 or NODE_2_68135_65334
   KEGG R03665; MetaNetX MNXR105186

18. L-Aspartate:tRNA(Asp) ligase (AMP-forming), EC 6.1.1.12
   ATP + L-Aspartate + tRNA(Asp) <=> H+ + AMP + PPi + L-Aspartyl-tRNA(Asp)  (cytosol)
   Genes: NODE_3_207467_205731
   KEGG R05577; MetaNetX MNXR96101

19. L-Glutamate:tRNA(Glu) ligase (AMP-forming), EC 6.1.1.24
   ATP + L-Glutamate + tRNA-Glu => H+ + AMP + PPi + L-Glutamyl-tRNA-Glu  (cytosol)
   Genes: NODE_1_950878_949430 or NODE_2_451959_455699
   KEGG R05578; MetaNetX MNXR100295

20. Lysyl-tRNA synthetase, EC 6.1.1.6
   ATP + L-Lysine + tRNA(Lys) <=> H+ + AMP + PPi + L-Lysine-tRNA (Lys)  (cytosol)
   Genes: NODE_1_272161_273663
   KEGG R03658; MetaNetX MNXR101264

Genes: NODE_1_425687_426880, NODE_2_55212_52636, NODE_1_648010_649752, NODE_1_308837_307452, NODE_1_284799_286256, NODE_1_762909_765857, NODE_1_763836_765905, NODE_3_217911_216601, NODE_2_68135_65334, NODE_2_152845_150167, NODE_2_108559_106028, NODE_5_26366_24900, NODE_5_53415_52354, NODE_5_52170_49759, NODE_1_785380_787047, NODE_5_19778_18528, NODE_2_142488_140743, NODE_1_636842_635889, NODE_2_152827_150158, NODE_3_207467_205731, NODE_1_950878_949430, NODE_2_451959_455699, NODE_1_272161_273663

Subsystem: tRNA charging